R_bromii_L263 (cumbof/muODE): TCA cycle VI (Helicobacter)
Organism: an organism or community that the file does not name
15 reactions and 3 genes.

1. acetyl-CoA:oxaloacetate C-acetyltransferase (thioester-hydrolysing), EC 2.3.3.3, 2.3.3.16, 2.3.3.1
   H2O + Acetyl-CoA + Oxaloacetate → H+ + CoA + Citrate  (cytosol)
   Genes: NZ_DS480326_1_124

2. citrate hydroxymutase, EC 4.2.1.3
   Citrate ⇌ Isocitrate  (cytosol)
   Genes: NZ_DS480326_1_41

3. Isocitrate:NADP+ oxidoreductase (decarboxylating), EC 1.1.1.42
   NADP + Isocitrate → CO2 + NADPH + 2-Oxoglutarate  (cytosol)
   Genes: NZ_DS480318_1_137

4. Isocitrate:NADP+ oxidoreductase (decarboxylating), EC 1.1.1.42
   NADP + Isocitrate ⇌ H+ + NADPH + Oxalosuccinate  (cytosol)
   Genes: NZ_DS480318_1_137

5. oxalosuccinate carboxy-lyase (2-oxoglutarate-forming), EC 1.1.1.42
   H+ + Oxalosuccinate → CO2 + 2-Oxoglutarate  (cytosol)
   Genes: NZ_DS480318_1_137

6. Isocitrate:NADP+ oxidoreductase, EC 1.1.1.42
   NADP + D-threo-Isocitric acid ⇌ H+ + NADPH + Oxalosuccinate  (cytosol)
   Genes: NZ_DS480318_1_137

7. Isocitrate:NADP+ oxidoreductase, EC 1.1.1.42
   NADP + D-erythro-Isocitric acid ⇌ H+ + NADPH + Oxalosuccinate  (cytosol)
   Genes: NZ_DS480318_1_137

8. isocitrate hydro-lyase (cis-aconitate-forming), EC 4.2.1.3
   Isocitrate ⇌ H2O + cis-Aconitate  (cytosol)
   Genes: NZ_DS480326_1_41

9. citrate hydro-lyase (cis-aconitate-forming), EC 4.2.1.3
   Citrate ⇌ H2O + cis-Aconitate  (cytosol)
   Genes: NZ_DS480326_1_41

10. isocitrate hydro-lyase (cis-aconitate-forming), EC 4.2.1.3
   D-threo-Isocitric acid ⇌ H2O + cis-Aconitate  (cytosol)
   Genes: NZ_DS480326_1_41

11. isocitrate hydro-lyase (cis-aconitate-forming), EC 4.2.1.3
   D-erythro-Isocitric acid ⇌ H2O + cis-Aconitate  (cytosol)
   Genes: NZ_DS480326_1_41

12. citrate hydroxymutase, EC 4.2.1.3
   Citrate ⇌ D-threo-Isocitric acid  (cytosol)
   Genes: NZ_DS480326_1_41

13. Isocitrate:NADP+ oxidoreductase (decarboxylating), EC 1.1.1.42
   NADP + D-threo-Isocitric acid → CO2 + NADPH + 2-Oxoglutarate  (cytosol)
   Genes: NZ_DS480318_1_137

14. citrate hydroxymutase, EC 4.2.1.3
   Citrate ⇌ D-erythro-Isocitric acid  (cytosol)
   Genes: NZ_DS480326_1_41

15. Isocitrate:NADP+ oxidoreductase (decarboxylating), EC 1.1.1.42
   NADP + D-erythro-Isocitric acid → CO2 + NADPH + 2-Oxoglutarate  (cytosol)
   Genes: NZ_DS480318_1_137

Genes: NZ_DS480318_1_137, NZ_DS480326_1_124, NZ_DS480326_1_41